36834.0 (lanl/friendlyNets): superpathway of branched chain amino acid biosynthesis
Organism: Clostridium celatum
3 reactions.
The model file names no subsystems; reactions are grouped by the subsystem or pathway that their identifiers have in BiGG, VMH, KEGG or MetaCyc, so a group may be only a fragment of its pathway.

1. rxn45899_c0
   L-Threonine -> 2-Aminobut-2-enoate + H2O  (cytosol)

2. rxn47659_c0
   2-Aminobut-2-enoate -> 2-iminiobutanoate  (cytosol)

3. rxn43798_c0, EC 3.5.99.10
   H2O + 2-iminiobutanoate -> NH3 + 2-Oxobutyrate  (cytosol)